Metabolite Repair in an organism or community that the file does not name
Subsystem of CC4414_CarveMe_Model (pramotec/GSMN_chlamy), a genome-scale metabolic model of an organism or community that the file does not name. It holds 8 reactions and 1 gene.
The model file names no subsystems; reactions are grouped by the subsystem or pathway that their identifiers have in BiGG, VMH, KEGG or MetaCyc, so a group may be only a fragment of its pathway.

- H2O + NADH => (R)-NADHX in the cytosol. NADH hydratase, encoded by g3379_t1 (can also be spontaneous).
- Adenosine 5'-(3-{5-[(2S)-5-carbamoyl-2-hydroxy-3,4-dihydropyridin-1-yl]-5-deoxy-?-D-ribofuranosyl} dihydrogen diphosphate) <=> (R)-NADHX in the cytosol. NADHX epimerase, no gene assigned.
- H2O + NADH => Adenosine 5'-(3-{5-[(2S)-5-carbamoyl-2-hydroxy-3,4-dihydropyridin-1-yl]-5-deoxy-?-D-ribofuranosyl} dihydrogen diphosphate) in the cytosol. NADH hydratase, encoded by g3379_t1 (can also be spontaneous).
- ADP + Adenosine 5'-(3-{5-[(2S)-5-carbamoyl-2-hydroxy-3,4-dihydropyridin-1-yl]-5-deoxy-?-D-ribofuranosyl} dihydrogen diphosphate) => AMP + H+ + NADH + Phosphate in the cytosol. NADHX dehydratase, no gene assigned.
- H2O + NADPH => (R)-NADPHX in the cytosol. NADPH hydratase, encoded by g3379_t1 (can also be spontaneous).
- (R)-NADPHX <=> (S)-NADPHX in the cytosol. NADPHX epimerase, no gene assigned.
- ADP + (S)-NADPHX => AMP + H+ + NADPH + Phosphate in the cytosol. NADPHX dehydratase, no gene assigned.
- H2O + NADPH => (S)-NADPHX in the cytosol. NADPH hydratase, encoded by g3379_t1 (can also be spontaneous).